Methionine Metabolism in an organism or community that the file does not name
Subsystem of MYb176 (Mvgnu/glyclact), a genome-scale metabolic model of an organism or community that the file does not name. It holds 19 reactions and 24 genes.
The model file names no subsystems; reactions are grouped by the subsystem or pathway that their identifiers have in BiGG, VMH, KEGG or MetaCyc, so a group may be only a fragment of its pathway.

1. Acireductone dioxygenase, EC 1.13.11.54
   1,2-Dihydroxy-5-(methylthio)pent-1-en-3-one + O2 -> 4-Methylthio-2-oxobutanoate + Formate + H+  (cytosol)

2. Methionine transaminase, EC 2.6.1.5, 2.6.1.57
   4-Methylthio-2-oxobutanoate + L-Glutamate <-> 2-Oxoglutarate + H+ + L-Methionine  (cytosol)
   Genes: GAPJFNCP_02149

3. Methionine adenosyltransferase, EC 2.5.1.6
   ATP + H2O + L-Methionine -> S-Adenosyl-L-methionine + Phosphate + Diphosphate  (cytosol)
   Genes: GAPJFNCP_02967

4. Cytosine 5 methyltransferase, EC 2.1.1.37
   S-Adenosyl-L-methionine + Cytosine <-> 5-Methylcytosine + S-Adenosyl-L-homocysteine + H+  (cytosol)

5. S-adenosylhomocysteine nucleosidase, EC 3.2.2.9
   S-Adenosyl-L-homocysteine + H2O -> Adenine + S-Ribosyl-L-homocysteine  (cytosol)
   Genes: GAPJFNCP_02594 or GAPJFNCP_02595

6. S-ribosylhomocysteine cleavage enzyme, EC 4.4.1.21
   S-Ribosyl-L-homocysteine -> 4,5-dihydroxy-2,3-pentanedione + L-Homocysteine  (cytosol)
   Genes: GAPJFNCP_03722

7. Autoinducer-2 kinase
   ATP + 4,5-dihydroxy-2,3-pentanedione -> ADP + (4S)-4-hydroxy-5-phosphonooxypentane-2,3-dione + H+  (cytosol)
   Genes: GAPJFNCP_02820

8. Phospho-AI-2 isomerase
   (4S)-4-hydroxy-5-phosphonooxypentane-2,3-dione -> 3-hydroxy-5-phosphonooxypentane-2,4-dione  (cytosol)
   Genes: GAPJFNCP_02827

9. 3-hydroxy-2,4-pentadione 5-phosphate thiolase
   CoA + 3-hydroxy-5-phosphonooxypentane-2,4-dione -> Acetyl-CoA + Dihydroxyacetone phosphate  (cytosol)
   Genes: GAPJFNCP_02826

10. 4,5-dihydroxy-2,3-pentanedione cyclization (spontaneous)
   4,5-dihydroxy-2,3-pentanedione -> (2R,4S)-2-methyl-2,4-dihydroxydihydrofuran-3-one  (cytosol)
   Genes: none (spontaneous)

11. (2R,4S)-2-methyl-2,3,3,4-tetrahydroxytetrahydrofuran synthesis (spontaneous)
   H2O + (2R,4S)-2-methyl-2,4-dihydroxydihydrofuran-3-one -> (2R,4S)-2-methyl-2,3,3,4-tetrahydroxytetrahydrofuran  (cytosol)
   Genes: none (spontaneous)

12. Homocysteine S-methyltransferase, EC 2.1.1.10
   S-Adenosyl-L-methionine + L-Homocysteine -> S-Adenosyl-L-homocysteine + H+ + L-Methionine  (cytosol)
   Genes: GAPJFNCP_02511

13. Homocysteine Methyltransferase, EC 2.1.1.10
   L-Homocysteine + S-Methyl-L-methionine -> H+ + 2 L-Methionine  (cytosol)

14. Methionine synthase, EC 2.1.1.13
   5-Methyltetrahydrofolate + L-Homocysteine -> H+ + L-Methionine + 5,6,7,8-Tetrahydrofolate  (cytosol)
   Genes: GAPJFNCP_01450 or GAPJFNCP_02111 or GAPJFNCP_04116

15. Homoserine O-succinyltransferase, EC 2.3.1.46
   L-Homoserine + Succinyl-CoA -> CoA + O-Succinyl-L-homoserine  (cytosol)
   Genes: GAPJFNCP_02106

16. O-succinylhomoserine lyase (L-cysteine), EC 2.5.1.48
   L-Cysteine + O-Succinyl-L-homoserine -> L-Cystathionine + H+ + Succinate  (cytosol)
   Genes: GAPJFNCP_04028

17. Cystathionine b-lyase, EC 4.4.1.8
   L-Cystathionine + H2O -> L-Homocysteine + Ammonium + Pyruvate  (cytosol)
   Genes: GAPJFNCP_00192 or GAPJFNCP_02922

18. L-methionine-S-oxide reductase, EC 1.8.4.13, 1.8.4.14
   L-Methionine Sulfoxide + Reduced thioredoxin -> H2O + L-Methionine + Oxidized thioredoxin  (cytosol)
   Genes: GAPJFNCP_00012 or GAPJFNCP_03932 or GAPJFNCP_04164 or (GAPJFNCP_01118 and GAPJFNCP_02298) or (GAPJFNCP_01118 and GAPJFNCP_03232) or (GAPJFNCP_02298 and GAPJFNCP_04164) or (GAPJFNCP_03232 and GAPJFNCP_04164)

19. L-methionine-R-sulfoxide reductase, EC 1.8.4.14
   L-methionine-R-sulfoxide + Reduced thioredoxin -> H2O + L-Methionine + Oxidized thioredoxin  (cytosol)
   Genes: GAPJFNCP_00012 or GAPJFNCP_01118 or GAPJFNCP_03932 or GAPJFNCP_04164 or (GAPJFNCP_00466 and GAPJFNCP_01118) or (GAPJFNCP_00466 and GAPJFNCP_04164) or (GAPJFNCP_01118 and GAPJFNCP_01443) or (GAPJFNCP_01443 and GAPJFNCP_04164)